AGORA2 Escherichia coli NCCP15657: Fatty acid synthesis
Organism: Escherichia coli NCCP15657
132 reactions and 13 genes.

reaction | equation | compartment | EC | gene rule | PMID
10-methyl-trans-undec-2-enoyl-ACPNAD+ oxidoreductase (A-specific) | 10-methyl-trans-undec-2-enoyl-ACP + H+ + NADH -> 10-methyl-undecanoyl-ACP + NAD+ | cytosol | 1.3.1.9 | WAK_RS0117175 | -
10-methyl-undecanoyl-ACPmalonyl-[acyl-carrier-protein] C-acyltransferase (decarboxylating) | 10-methyl-undecanoyl-ACP + H+ + Malonyl-[acyl-carrier protein] -> 12-methyl-3-oxo-tridecanoyl-ACP + acyl carrier protein + CO2 | cytosol | 2.3.1.41 | WAK_RS0116290 and WAK_RS0116310 | -
12-methyl-3-oxo-tridecanoyl-ACPNADP+ oxidoreductase | 12-methyl-3-oxo-tridecanoyl-ACP + H+ + NADPH <-> 12-methyl-3-hydroxy-tridecanoyl-ACP + NADP+ | cytosol | 1.1.1.100 | WAK_RS0116300 | -
Fatty-acyl-ACP synthase (n-C14:0ACP), reversed | acyl carrier protein + CO2 + H2O + Myristoyl-ACP (n-C14:0ACP) + 2 NADP+ -> Dodecanoyl-ACP (n-C12:0ACP) + 3 H+ + Malonyl-[acyl-carrier protein] + 2 NADPH | cytosol | - | - | -
3-oxoacyl-[acyl-carrier-protein] synthase (n-C14:0) | Dodecanoyl-ACP (n-C12:0ACP) + H+ + Malonyl-[acyl-carrier protein] -> 3-Oxotetradecanoyl-[acyl-carrier protein] + acyl carrier protein + CO2 | cytosol | 2.3.1.41 | (WAK_RS0116290 and WAK_RS0116310) or WAK_RS0110615 | -
3-oxoacyl-[acyl-carrier-protein] reductase (n-C14:0) | 3-Oxotetradecanoyl-[acyl-carrier protein] + H+ + NADPH <-> (R)-3-Hydroxytetradecanoyl-[acyl-carrier protein] + NADP+ | cytosol | 1.1.1.100 | WAK_RS0116300 | -
3-hydroxyacyl-[acyl-carrier-protein] dehydratase (n-C14:0) | (R)-3-Hydroxytetradecanoyl-[acyl-carrier protein] -> H2O + trans-Tetradec-2-enoyl-[acyl-carrier protein] | cytosol | 4.2.1.59 | - | -
enoyl-[acyl-carrier-protein] reductase (NADH) (n-C14:0) | H+ + NADH + trans-Tetradec-2-enoyl-[acyl-carrier protein] -> Myristoyl-ACP (n-C14:0ACP) + NAD+ | cytosol | 1.3.1.9 | WAK_RS0117175 | -
3-oxoacyl-[acyl-carrier-protein] synthase (n-C16:0) | H+ + Malonyl-[acyl-carrier protein] + Myristoyl-ACP (n-C14:0ACP) -> 3-Oxohexadecanoyl-[acyl-carrier protein] + acyl carrier protein + CO2 | cytosol | 2.3.1.41 | (WAK_RS0116290 and WAK_RS0116310) or WAK_RS0110615 | -
3-oxoacyl-[acyl-carrier-protein] reductase (n-C16:0) | 3-Oxohexadecanoyl-[acyl-carrier protein] + H+ + NADPH <-> R-3-hydroxypalmitoyl-[acyl-carrier protein] + NADP+ | cytosol | 1.1.1.100 | WAK_RS0116300 | -
3-hydroxyacyl-[acyl-carrier-protein] dehydratase (n-C16:0) | R-3-hydroxypalmitoyl-[acyl-carrier protein] -> H2O + trans-Hexadec-2-enoyl-[acyl-carrier protein] | cytosol | 4.2.1.59 | - | -
enoyl-[acyl-carrier-protein] reductase (NADH) (n-C16:0) | H+ + NADH + trans-Hexadec-2-enoyl-[acyl-carrier protein] -> NAD+ + Palmitoyl-ACP (n-C16:0ACP) | cytosol | 1.3.1.9 | WAK_RS0117175 | -
3-oxoacyl-[acyl-carrier-protein] synthase (n-C18:0) | H+ + Malonyl-[acyl-carrier protein] + Palmitoyl-ACP (n-C16:0ACP) -> 3-Oxooctadecanoyl-[acyl-carrier protein] + acyl carrier protein + CO2 | cytosol | 2.3.1.41 | WAK_RS0116290 and WAK_RS0116310 | -
3-oxoacyl-[acyl-carrier-protein] reductase (n-C18:0) | 3-Oxooctadecanoyl-[acyl-carrier protein] + H+ + NADPH <-> (R)-3-Hydroxyoctadecanoyl-[acyl-carrier protein] + NADP+ | cytosol | 1.1.1.100 | WAK_RS0116300 | -
3-hydroxyacyl-[acyl-carrier-protein] dehydratase (n-C18:0) | (R)-3-Hydroxyoctadecanoyl-[acyl-carrier protein] -> H2O + trans-octadec-2-enoyl-[acyl-carrier protein] | cytosol | 4.2.1.59 | - | -
enoyl-[acyl-carrier-protein] reductase (NADH) (n-C18:0) | H+ + NADH + trans-octadec-2-enoyl-[acyl-carrier protein] -> NAD+ + Octadecanoyl-ACP (n-C18:0ACP) | cytosol | 1.3.1.9 | WAK_RS0117175 | -
3-oxoacyl-[acyl-carrier-protein] synthase (n-C10:0) | H+ + Malonyl-[acyl-carrier protein] + Octanoyl-ACP (n-C8:0ACP) -> 3-Oxodecanoyl-[acyl-carrier protein] + acyl carrier protein + CO2 | cytosol | 2.3.1.41 | (WAK_RS0116310 and WAK_RS0116290) or WAK_RS0110615 | -
3-oxoacyl-[acyl-carrier-protein] reductase (n-C10:0) | 3-Oxodecanoyl-[acyl-carrier protein] + H+ + NADPH <-> (R)-3-Hydroxydecanoyl-[acyl-carrier protein] + NADP+ | cytosol | 1.1.1.100 | WAK_RS0116300 | -
3-hydroxyacyl-[acyl-carrier-protein] dehydratase (n-C10:0) | (R)-3-Hydroxydecanoyl-[acyl-carrier protein] -> H2O + trans-Dec-2-enoyl-[acyl-carrier protein] | cytosol | 4.2.1.59 | - | -
enoyl-[acyl-carrier-protein] reductase (NADH) (n-C10:0) | H+ + NADH + trans-Dec-2-enoyl-[acyl-carrier protein] -> Decanoyl-ACP (n-C10:0ACP) + NAD+ | cytosol | 1.3.1.9 | WAK_RS0117175 | -
3-oxoacyl-[acyl-carrier-protein] synthase (n-C12:0) | Decanoyl-ACP (n-C10:0ACP) + H+ + Malonyl-[acyl-carrier protein] -> 3-Oxododecanoyl-[acyl-carrier protein] + acyl carrier protein + CO2 | cytosol | 2.3.1.41 | (WAK_RS0116310 and WAK_RS0116290) or WAK_RS0110615 | -
3-oxoacyl-[acyl-carrier-protein] reductase (n-C12:0) | 3-Oxododecanoyl-[acyl-carrier protein] + H+ + NADPH <-> (R)-3-Hydroxydodecanoyl-[acyl-carrier protein] + NADP+ | cytosol | 1.1.1.100 | WAK_RS0116300 | -
3-hydroxyacyl-[acyl-carrier-protein] dehydratase (n-C12:0) | (R)-3-Hydroxydodecanoyl-[acyl-carrier protein] -> H2O + trans-Dodec-2-enoyl-[acyl-carrier protein] | cytosol | 4.2.1.59 | - | -
enoyl-[acyl-carrier-protein] reductase (NADH) (n-C12:0) | H+ + NADH + trans-Dodec-2-enoyl-[acyl-carrier protein] -> Dodecanoyl-ACP (n-C12:0ACP) + NAD+ | cytosol | 1.3.1.9 | WAK_RS0117175 | -
10-methyl-dodecanoyl-ACPmalonyl-[acyl-carrier-protein] C-acyltransferase (decarboxylating) | 10-methyl-dodecanoyl-ACP + H+ + Malonyl-[acyl-carrier protein] -> 12-methyl-3-oxo-tetra-decanoyl-ACP + acyl carrier protein + CO2 | cytosol | 2.3.1.41 | WAK_RS0116290 and WAK_RS0116310 | -
12-methyl-3-oxo-tetra-decanoyl-ACPNADP+ oxidoreductase | 12-methyl-3-oxo-tetra-decanoyl-ACP + H+ + NADPH <-> 12-methyl-3-hydroxy-tetra-decanoyl-ACP + NADP+ | cytosol | 1.1.1.100 | WAK_RS0116300 | -
12-methyl-3-hydroxy-tetra-decanoyl-ACP hydro-lyase | 12-methyl-3-hydroxy-tetra-decanoyl-ACP -> 12-methyl-trans-tetra-dec-2-enoyl-ACP + H2O | cytosol | 4.2.1.59 | - | -
12-methyl-trans-tetra-dec-2-enoyl-ACPNAD+ oxidoreductase (A-specific) | 12-methyl-trans-tetra-dec-2-enoyl-ACP + H+ + NADH -> 12-methyl-tetra-decanoyl-ACP + NAD+ | cytosol | 1.3.1.9 | WAK_RS0117175 | -
12-methyl-tetra-decanoyl-ACPmalonyl-[acyl-carrier-protein] C-acyltransferase (decarboxylating) | 12-methyl-tetra-decanoyl-ACP + H+ + Malonyl-[acyl-carrier protein] -> 14-methyl-3-oxo-hexa-decanoyl-ACP + acyl carrier protein + CO2 | cytosol | 2.3.1.41 | WAK_RS0116290 and WAK_RS0116310 | -
14-methyl-3-oxo-hexa-decanoyl-ACPNADP+ oxidoreductase | 14-methyl-3-oxo-hexa-decanoyl-ACP + H+ + NADPH <-> 14-methyl-3-hydroxy-hexa-decanoyl-ACP + NADP+ | cytosol | 1.1.1.100 | WAK_RS0116300 | -
14-methyl-3-hydroxy-hexa-decanoyl-ACP hydro-lyase | 14-methyl-3-hydroxy-hexa-decanoyl-ACP -> 14-methyl-trans-hexa-dec-2-enoyl-ACP + H2O | cytosol | 4.2.1.59 | - | -
14-methyl-trans-hexa-dec-2-enoyl-ACPNAD+ oxidoreductase (A-specific) | 14-methyl-trans-hexa-dec-2-enoyl-ACP + H+ + NADH -> 14-methyl-hexa-decanoyl-ACP + NAD+ | cytosol | 1.3.1.9 | WAK_RS0117175 | -
11-methyl-dodecanoyl-ACPmalonyl-[acyl-carrier-protein] C-acyltransferase (decarboxylating) | 11-methyl-dodecanoyl-ACP + H+ + Malonyl-[acyl-carrier protein] -> 13-methyl-3-oxo-tetra-decanoyl-ACP + acyl carrier protein + CO2 | cytosol | 2.3.1.41 | WAK_RS0116310 and WAK_RS0116290 | -
13-methyl-3-oxo-tetra-decanoyl-ACPNADP+ oxidoreductase | 13-methyl-3-oxo-tetra-decanoyl-ACP + H+ + NADPH <-> 13-methyl-3-hydroxy-tetra-decanoyl-ACP + NADP+ | cytosol | 1.1.1.100 | WAK_RS0116300 | -
13-methyl-3-hydroxy-tetra-decanoyl-ACP hydro-lyase | 13-methyl-3-hydroxy-tetra-decanoyl-ACP -> 13-methyl-trans-tetra-dec-2-enoyl-ACP + H2O | cytosol | 4.2.1.59 | - | -
13-methyl-trans-tetra-dec-2-enoyl-ACPNAD+ oxidoreductase (A-specific) | 13-methyl-trans-tetra-dec-2-enoyl-ACP + H+ + NADH -> 13-methyl-tetra-decanoyl-ACP + NAD+ | cytosol | 1.3.1.9 | WAK_RS0117175 | -
13-methyl-tetra-decanoyl-ACPmalonyl-[acyl-carrier-protein] C-acyltransferase (decarboxylating) | 13-methyl-tetra-decanoyl-ACP + H+ + Malonyl-[acyl-carrier protein] -> 15-methyl-3-oxo-hexa-decanoyl-ACP + acyl carrier protein + CO2 | cytosol | 2.3.1.41 | WAK_RS0116310 and WAK_RS0116290 | -
15-methyl-3-oxo-hexa-decanoyl-ACPNADP+ oxidoreductase | 15-methyl-3-oxo-hexa-decanoyl-ACP + H+ + NADPH <-> 15-methyl-3-hydroxy-hexa-decanoyl-ACP + NADP+ | cytosol | 1.1.1.100 | WAK_RS0116300 | -
15-methyl-3-hydroxy-hexa-decanoyl-ACP hydro-lyase | 15-methyl-3-hydroxy-hexa-decanoyl-ACP -> 15-methyl-trans-hexa-dec-2-enoyl-ACP + H2O | cytosol | 4.2.1.59 | - | -
15-methyl-trans-hexa-dec-2-enoyl-ACPNAD+ oxidoreductase (A-specific) | 15-methyl-trans-hexa-dec-2-enoyl-ACP + H+ + NADH -> 15-methyl-hexa-decanoyl-ACP + NAD+ | cytosol | 1.3.1.9 | WAK_RS0117175 | -
12-methyl-tridecanoyl-ACPmalonyl-[acyl-carrier-protein] C-acyltransferase (decarboxylating) | 12-methyl-tridecanoyl-ACP + H+ + Malonyl-[acyl-carrier protein] -> 14-methyl-3-oxo-pentadecanoyl-ACP + acyl carrier protein + CO2 | cytosol | 2.3.1.41 | WAK_RS0116290 and WAK_RS0116310 | -
14-methyl-3-oxo-pentadecanoyl-ACPNADP+ oxidoreductase | 14-methyl-3-oxo-pentadecanoyl-ACP + H+ + NADPH <-> 14-methyl-3-hydroxy-pentadecanoyl-ACP + NADP+ | cytosol | 1.1.1.100 | WAK_RS0116300 | -
2-methylpropionyl-ACPmalonyl-[acyl-carrier-protein] C-acyltransferase (decarboxylating) | 2-methylpropionyl-ACP,isobutyryl-ACP + H+ + Malonyl-[acyl-carrier protein] -> 4-methyl-3-oxo-pentanoyl-ACP + acyl carrier protein + CO2 | cytosol | 2.3.1.41 | WAK_RS0116290 and WAK_RS0116310 | -
4-methyl-3-oxo-pentanoyl-ACPNADP+ oxidoreductase | 4-methyl-3-oxo-pentanoyl-ACP + H+ + NADPH <-> 4-methyl-3-hydroxy-pentanoyl-ACP + NADP+ | cytosol | 1.1.1.100 | WAK_RS0116300 | -
3-methylbutanoyl-ACPmalonyl-[acyl-carrier-protein] C-acyltransferase (decarboxylating) | 3-methylbutanoyl-ACP,isovaleryl-ACP + H+ + Malonyl-[acyl-carrier protein] -> 5-methyl-3-oxo-hexanoyl-ACP + acyl carrier protein + CO2 | cytosol | 2.3.1.41 | WAK_RS0116310 and WAK_RS0116290 | -
5-methyl-3-oxo-hexanoyl-ACPNADP+ oxidoreductase | 5-methyl-3-oxo-hexanoyl-ACP + H+ + NADPH <-> 5-methyl-3-hydroxy-hexanoyl-ACP + NADP+ | cytosol | 1.1.1.100 | WAK_RS0116300 | -
5-methyl-3-hydroxy-hexanoyl-ACP hydro-lyase | 5-methyl-3-hydroxy-hexanoyl-ACP -> 5-methyl-trans-hex-2-enoyl-ACP + H2O | cytosol | 4.2.1.59 | - | -
5-methyl-trans-hex-2-enoyl-ACPNAD+ oxidoreductase (A-specific) | 5-methyl-trans-hex-2-enoyl-ACP + H+ + NADH -> 5-methyl-hexanoyl-ACP + NAD+ | cytosol | 1.3.1.9 | WAK_RS0117175 | -
5-methyl-hexanoyl-ACPmalonyl-[acyl-carrier-protein] C-acyltransferase (decarboxylating) | 5-methyl-hexanoyl-ACP + H+ + Malonyl-[acyl-carrier protein] -> 7-methyl-3-oxo-octanoyl-ACP + acyl carrier protein + CO2 | cytosol | 2.3.1.41 | WAK_RS0116310 and WAK_RS0116290 | -
7-methyl-3-oxo-octanoyl-ACPNADP+ oxidoreductase | 7-methyl-3-oxo-octanoyl-ACP + H+ + NADPH <-> 7-methyl-3-hydroxy-octanoyl-ACP + NADP+ | cytosol | 1.1.1.100 | WAK_RS0116300 | -
7-methyl-3-hydroxy-octanoyl-ACP hydro-lyase | 7-methyl-3-hydroxy-octanoyl-ACP -> 7-methyl-trans-oct-2-enoyl-ACP + H2O | cytosol | 4.2.1.59 | - | -
7-methyl-trans-oct-2-enoyl-ACPNAD+ oxidoreductase (A-specific) | 7-methyl-trans-oct-2-enoyl-ACP + H+ + NADH -> 7-methyl-octanoyl-ACP + NAD+ | cytosol | 1.3.1.9 | WAK_RS0117175 | -
7-methyl-octanoyl-ACPmalonyl-[acyl-carrier-protein] C-acyltransferase (decarboxylating) | 7-methyl-octanoyl-ACP + H+ + Malonyl-[acyl-carrier protein] -> 9-methyl-3-oxo-decanoyl-ACP + acyl carrier protein + CO2 | cytosol | 2.3.1.41 | WAK_RS0116310 and WAK_RS0116290 | -
9-methyl-3-oxo-decanoyl-ACPNADP+ oxidoreductase | 9-methyl-3-oxo-decanoyl-ACP + H+ + NADPH <-> 9-methyl-3-hydroxy-decanoyl-ACP + NADP+ | cytosol | 1.1.1.100 | WAK_RS0116300 | -
9-methyl-3-hydroxy-decanoyl-ACP hydro-lyase | 9-methyl-3-hydroxy-decanoyl-ACP -> 9-methyl-trans-dec-2-enoyl-ACP + H2O | cytosol | 4.2.1.59 | - | -
9-methyl-trans-dec-2-enoyl-ACPNAD+ oxidoreductase (A-specific) | 9-methyl-trans-dec-2-enoyl-ACP + H+ + NADH -> 9-methyl-decanoyl-ACP + NAD+ | cytosol | 1.3.1.9 | WAK_RS0117175 | -
9-methyl-decanoyl-ACPmalonyl-[acyl-carrier-protein] C-acyltransferase (decarboxylating) | 9-methyl-decanoyl-ACP + H+ + Malonyl-[acyl-carrier protein] -> 11-methyl-3-oxo-dodecanoyl-ACP + acyl carrier protein + CO2 | cytosol | 2.3.1.41 | WAK_RS0116310 and WAK_RS0116290 | -
11-methyl-3-oxo-dodecanoyl-ACPNADP+ oxidoreductase | 11-methyl-3-oxo-dodecanoyl-ACP + H+ + NADPH <-> 11-methyl-3-hydroxy-dodecanoyl-ACP + NADP+ | cytosol | 1.1.1.100 | WAK_RS0116300 | -
11-methyl-3-hydroxy-dodecanoyl-ACP hydro-lyase | 11-methyl-3-hydroxy-dodecanoyl-ACP -> 11-methyl-trans-dodec-2-enoyl-ACP + H2O | cytosol | 4.2.1.59 | - | -
11-methyl-trans-dodec-2-enoyl-ACPNAD+ oxidoreductase (A-specific) | 11-methyl-trans-dodec-2-enoyl-ACP + H+ + NADH -> 11-methyl-dodecanoyl-ACP + NAD+ | cytosol | 1.3.1.9 | WAK_RS0117175 | -
4-methyl-3-oxo-hexanoyl-ACPmalonyl-[acyl-carrier-protein] C-acyltransferase (decarboxylating) | 2-methylbutanoyl-ACP,2-methylbutyryl-ACP + H+ + Malonyl-[acyl-carrier protein] -> 4-methyl-3-oxo-hexanoyl-ACP + acyl carrier protein + CO2 | cytosol | 2.3.1.41 | WAK_RS0116290 and WAK_RS0116310 | -
4-methyl-3-oxo-hexanoyl-ACPNADP+ oxidoreductase | 4-methyl-3-oxo-hexanoyl-ACP + H+ + NADPH <-> 4-methyl-3-hydroxy-hexanoyl-ACP + NADP+ | cytosol | 1.1.1.100 | WAK_RS0116300 | -
4-methyl-3-hydroxy-hexanoyl-ACP hydro-lyase | 4-methyl-3-hydroxy-hexanoyl-ACP -> 4-methyl-trans-hex-2-enoyl-ACP + H2O | cytosol | 4.2.1.59 | - | -
4-methyl-trans-hex-2-enoyl-ACPNAD+ oxidoreductase (A-specific) | 4-methyl-trans-hex-2-enoyl-ACP + H+ + NADH -> 4-methyl-hexanoyl-ACP + NAD+ | cytosol | 1.3.1.9 | WAK_RS0117175 | -
4-methyl-hexanoyl-ACPmalonyl-[acyl-carrier-protein] C-acyltransferase (decarboxylating) | 4-methyl-hexanoyl-ACP + H+ + Malonyl-[acyl-carrier protein] -> 6-methyl-3-oxo-octanoyl-ACP + acyl carrier protein + CO2 | cytosol | 2.3.1.41 | WAK_RS0116310 and WAK_RS0116290 | -
6-methyl-3-oxo-octanoyl-ACPNADP+ oxidoreductase | 6-methyl-3-oxo-octanoyl-ACP + H+ + NADPH <-> 6-methyl-3-hydroxy-octanoyl-ACP + NADP+ | cytosol | 1.1.1.100 | WAK_RS0116300 | -
6-methyl-3-hydroxy-octanoyl-ACP hydro-lyase | 6-methyl-3-hydroxy-octanoyl-ACP -> 6-methyl-trans-oct-2-enoyl-ACP + H2O | cytosol | 4.2.1.59 | - | -
6-methyl-trans-oct-2-enoyl-ACPNAD+ oxidoreductase (A-specific) | 6-methyl-trans-oct-2-enoyl-ACP + H+ + NADH -> 6-methyl-octanoyl-ACP + NAD+ | cytosol | 1.3.1.9 | WAK_RS0117175 | -
6-methyl-octanoyl-ACPmalonyl-[acyl-carrier-protein] C-acyltransferase (decarboxylating) | 6-methyl-octanoyl-ACP + H+ + Malonyl-[acyl-carrier protein] -> 8-methyl-3-oxo-decanoyl-ACP + acyl carrier protein + CO2 | cytosol | 2.3.1.41 | WAK_RS0116290 and WAK_RS0116310 | -
8-methyl-3-oxo-decanoyl-ACPNADP+ oxidoreductase | 8-methyl-3-oxo-decanoyl-ACP + H+ + NADPH <-> 8-methyl-3-hydroxy-decanoyl-ACP + NADP+ | cytosol | 1.1.1.100 | WAK_RS0116300 | -
8-methyl-3-hydroxy-decanoyl-ACP hydro-lyase | 8-methyl-3-hydroxy-decanoyl-ACP -> 8-methyl-trans-dec-2-enoyl-ACP + H2O | cytosol | 4.2.1.59 | - | -
8-methyl-trans-dec-2-enoyl-ACPNAD+ oxidoreductase (A-specific) | 8-methyl-trans-dec-2-enoyl-ACP + H+ + NADH -> 8-methyl-decanoyl-ACP + NAD+ | cytosol | 1.3.1.9 | WAK_RS0117175 | -
8-methyl-decanoyl-ACPmalonyl-[acyl-carrier-protein] C-acyltransferase (decarboxylating) | 8-methyl-decanoyl-ACP + H+ + Malonyl-[acyl-carrier protein] -> 10-methyl-3-oxo-dodecanoyl-ACP + acyl carrier protein + CO2 | cytosol | 2.3.1.41 | WAK_RS0116310 and WAK_RS0116290 | -
10-methyl-3-oxo-dodecanoyl-ACPNADP+ oxidoreductase | 10-methyl-3-oxo-dodecanoyl-ACP + H+ + NADPH <-> 10-methyl-3-hydroxy-dodecanoyl-ACP + NADP+ | cytosol | 1.1.1.100 | WAK_RS0116300 | -
10-methyl-3-hydroxy-dodecanoyl-ACP hydro-lyase | 10-methyl-3-hydroxy-dodecanoyl-ACP -> 10-methyl-trans-dodec-2-enoyl-ACP + H2O | cytosol | 4.2.1.59 | - | -
10-methyl-trans-dodec-2-enoyl-ACPNAD+ oxidoreductase (A-specific) | 10-methyl-trans-dodec-2-enoyl-ACP + H+ + NADH -> 10-methyl-dodecanoyl-ACP + NAD+ | cytosol | 1.3.1.9 | WAK_RS0117175 | -
4-methyl-pentanoyl-ACPmalonyl-[acyl-carrier-protein] C-acyltransferase (decarboxylating) | 4-methyl-pentanoyl-ACP + H+ + Malonyl-[acyl-carrier protein] -> 6-methyl-3-oxo-heptanoyl-ACP + acyl carrier protein + CO2 | cytosol | 2.3.1.41 | WAK_RS0116290 and WAK_RS0116310 | -
6-methyl-3-oxo-heptanoyl-ACPNADP+ oxidoreductase | 6-methyl-3-oxo-heptanoyl-ACP + H+ + NADPH <-> 6-methyl-3-hydroxy-heptanoyl-ACP + NADP+ | cytosol | 1.1.1.100 | WAK_RS0116300 | -
3-oxoacyl-[acyl-carrier-protein] synthase (n-C6:0) | Butyryl-ACP (n-C4:0ACP) + H+ + Malonyl-[acyl-carrier protein] -> 3-Oxohexanoyl-[acyl-carrier protein] + acyl carrier protein + CO2 | cytosol | 2.3.1.41 | (WAK_RS0116310 and WAK_RS0116290) or WAK_RS0110615 | -
3-oxoacyl-[acyl-carrier-protein] reductase (n-C6:0) | 3-Oxohexanoyl-[acyl-carrier protein] + H+ + NADPH <-> (R)-3-Hydroxyhexanoyl-[acyl-carrier protein] + NADP+ | cytosol | 1.1.1.100 | WAK_RS0116300 | -
3-hydroxyacyl-[acyl-carrier-protein] dehydratase (n-C6:0) | (R)-3-Hydroxyhexanoyl-[acyl-carrier protein] -> H2O + trans-Hex-2-enoyl-[acyl-carrier protein] | cytosol | 4.2.1.59 | - | -
enoyl-[acyl-carrier-protein] reductase (NADH) (n-C6:0) | H+ + NADH + trans-Hex-2-enoyl-[acyl-carrier protein] -> Hexanoyl-ACP (n-C6:0ACP) + NAD+ | cytosol | 1.3.1.9 | WAK_RS0117175 | -
3-oxoacyl-[acyl-carrier-protein] synthase (n-C8:0) | H+ + Hexanoyl-ACP (n-C6:0ACP) + Malonyl-[acyl-carrier protein] -> 3-Oxooctanoyl-[acyl-carrier protein] + acyl carrier protein + CO2 | cytosol | 2.3.1.41 | (WAK_RS0116290 and WAK_RS0116310) or WAK_RS0110615 | -
3-oxoacyl-[acyl-carrier-protein] reductase (n-C8:0) | 3-Oxooctanoyl-[acyl-carrier protein] + H+ + NADPH <-> (R)-3-Hydroxyoctanoyl-[acyl-carrier protein] + NADP+ | cytosol | 1.1.1.100 | WAK_RS0116300 | -
3-hydroxyacyl-[acyl-carrier-protein] dehydratase (n-C8:0) | (R)-3-Hydroxyoctanoyl-[acyl-carrier protein] -> H2O + trans-Oct-2-enoyl-[acyl-carrier protein] | cytosol | 4.2.1.59 | - | -
enoyl-[acyl-carrier-protein] reductase (NADH) (n-C8:0) | H+ + NADH + trans-Oct-2-enoyl-[acyl-carrier protein] -> NAD+ + Octanoyl-ACP (n-C8:0ACP) | cytosol | 1.3.1.9 | WAK_RS0117175 | -
6-methyl-heptanoyl-ACPmalonyl-[acyl-carrier-protein] C-acyltransferase (decarboxylating) | 6-methyl-heptanoyl-ACP + H+ + Malonyl-[acyl-carrier protein] -> 8-methyl-3-oxo-nonanoyl-ACP + acyl carrier protein + CO2 | cytosol | 2.3.1.41 | WAK_RS0116310 and WAK_RS0116290 | -
8-methyl-3-oxo-nonanoyl-ACPNADP+ oxidoreductase | 8-methyl-3-oxo-nonanoyl-ACP + H+ + NADPH <-> 8-methyl-3-hydroxy-nonanoyl-ACP + NADP+ | cytosol | 1.1.1.100 | WAK_RS0116300 | -
8-methyl-nonanoyl-ACPmalonyl-[acyl-carrier-protein] C-acyltransferase (decarboxylating) | 8-methyl-nonanoyl-ACP + H+ + Malonyl-[acyl-carrier protein] -> 10-methyl-3-oxo-undecanoyl-ACP + acyl carrier protein + CO2 | cytosol | 2.3.1.41 | WAK_RS0116290 and WAK_RS0116310 | -
10-methyl-3-oxo-undecanoyl-ACPNADP+ oxidoreductase | 10-methyl-3-oxo-undecanoyl-ACP + H+ + NADPH <-> 10-methyl-3-hydroxy-undecanoyl-ACP + NADP+ | cytosol | 1.1.1.100 | WAK_RS0116300 | -
beta-ketoacyl-ACP synthase | Acetyl-ACP + H+ + Malonyl-[acyl-carrier protein] -> acyl carrier protein + Acetoacetyl-ACP + CO2 | cytosol | 2.3.1.41 | (WAK_RS0116310 and WAK_RS0116290) or WAK_RS0110615 | -
3-oxoacyl-[acyl-carrier-protein] reductase (n-C4:0) | Acetoacetyl-ACP + H+ + NADPH <-> (3R)-3-Hydroxyacyl-[acyl-carrier protein] + NADP+ | cytosol | 1.1.1.100 | WAK_RS0116300 | -
3-hydroxyacyl-[acyl-carrier-protein] dehydratase (n-C4:0) | (3R)-3-Hydroxyacyl-[acyl-carrier protein] -> But-2-enoyl-[acyl-carrier protein] + H2O | cytosol | 4.2.1.59 | - | -
enoyl-[acyl-carrier-protein] reductase (NADH) (n-C4:0) | But-2-enoyl-[acyl-carrier protein] + H+ + NADH -> Butyryl-ACP (n-C4:0ACP) + NAD+ | cytosol | 1.3.1.9 | WAK_RS0117175 | -
12-methyl-trans-tridec-2-enoyl-ACPNAD+ oxidoreductase (A-specific) | 12-methyl-trans-tridec-2-enoyl-ACP + H+ + NADH -> 12-methyl-tridecanoyl-ACP + NAD+ | cytosol | 1.3.1.9 | WAK_RS0117175 | -
14-methyl-trans-pentadec-2-enoyl-ACPNAD+ oxidoreductase (A-specific) | 14-methyl-trans-pentadec-2-enoyl-ACP + H+ + NADH -> 14-methyl-pentadecanoyl-ACP + NAD+ | cytosol | 1.3.1.9 | WAK_RS0117175 | -
4-methyl-trans-pent-2-enoyl-ACPNAD+ oxidoreductase (A-specific) | 4-methyl-trans-pent-2-enoyl-ACP + H+ + NADH -> 4-methyl-pentanoyl-ACP + NAD+ | cytosol | 1.3.1.9 | WAK_RS0117175 | -
6-methyl-trans-hept-2-enoyl-ACPNAD+ oxidoreductase (A-specific) | 6-methyl-trans-hept-2-enoyl-ACP + H+ + NADH -> 6-methyl-heptanoyl-ACP + NAD+ | cytosol | 1.3.1.9 | WAK_RS0117175 | -
8-methyl-trans-non-2-enoyl-ACPNAD+ oxidoreductase (A-specific) | 8-methyl-trans-non-2-enoyl-ACP + H+ + NADH -> 8-methyl-nonanoyl-ACP + NAD+ | cytosol | 1.3.1.9 | WAK_RS0117175 | -
3-hydroxyacyl-CoA dehydratase (3-hydroxyisobutyryl-CoA) | 2-Methylprop-2-enoyl-CoA + H2O -> (S)-3-Hydroxyisobutyryl-CoA | cytosol | 4.2.1.17 | WAK_RS0110700 or WAK_RS0107985 | -
2-Methylprop-2-enoyl-CoA (2-Methylbut-2-enoyl-CoA) | 2-methylcrotonoyl-CoA(4-) + H2O <-> (2S,3S)-3-hydroxy-2-methylbutanoyl-CoA(4-) | cytosol | 4.2.1.17 | WAK_RS0107985 or WAK_RS0110700 | -
3-hydroxyacyl-CoA dehydrogenase (2-Methylacetoacetyl-CoA) | (2S,3S)-3-hydroxy-2-methylbutanoyl-CoA(4-) + NAD+ <-> 2-methylacetoacetyl-CoA(4-) + H+ + NADH | cytosol | 1.1.1.35 | (unknown gene and (WAK_RS0110700 or WAK_RS0100140 or WAK_RS0107985)) or (WAK_RS0107985 or WAK_RS0100140 or WAK_RS0110700) | -
Fatty-Acid- Coenzyme A Ligase (Tetradecanoate) | ATP + CoA + tetradecanoate (n-C14:0) -> AMP + Diphosphate + Tetradecanoyl-CoA (n-C14:0CoA) | cytosol | 6.2.1.3 | WP_001295492.1 or WAK_RS0105290 | -
C160 Fatty Acid Activation | ATP + CoA + Hexadecanoate (n-C16:0) -> AMP + Palmitoyl-CoA (n-C16:0CoA) + Diphosphate | cytosol | 6.2.1.3 | WAK_RS0105290 or WP_001295492.1 | -
Fatty-Acid- Coenzyme A Ligase (Hexadecenoate) | ATP + CoA + Hexadecenoate (n-C16:1) <-> AMP + Hexadecenoyl-CoA (n-C16:1CoA) + Diphosphate | cytosol | - | WAK_RS0105290 or WP_001295492.1 | -
C180 Fatty Acid Activation | ATP + CoA + octadecanoate (n-C18:0) -> AMP + Diphosphate + Stearoyl-CoA (n-C18:0CoA) | cytosol | 6.2.1.3 | WP_001295492.1 or WAK_RS0105290 | -
C181 Fatty Acid Activation | ATP + CoA + octadecenoate (n-C18:1) -> AMP + Octadecenoyl-CoA (n-C18:1CoA) + Diphosphate | cytosol | 6.2.1.3 | WP_001295492.1 or WAK_RS0105290 | -
fatty-acid--CoA ligase (ANTEISO15) | ATP + CoA + Fatty acid (Anteiso-C15:0) <-> fa4coa,Anteiso-C15:0 CoA Anteisopentadecanoyl-CoA + AMP + Diphosphate | cytosol | 6.2.1.3 | WAK_RS0105290 or WP_001295492.1 | -
fatty-acid--CoA ligase (ANTEISO17) | ATP + CoA + Fatty acid (Anteiso-C17:0) <-> fa12coa,Anteiso-C17:0 CoA Anteisoheptadecanoyl-CoA + AMP + Diphosphate | cytosol | 6.2.1.3 | WAK_RS0105290 or WP_001295492.1 | -
fatty-acid--CoA ligase (ISO14) | ATP + CoA + Fatty acid (Iso-C14:0) <-> AMP + fa1coa,Iso-C14:0 CoA Isotetradecanoyl-CoA + Diphosphate | cytosol | 6.2.1.3 | WAK_RS0105290 or WP_001295492.1 | -
fatty-acid--CoA ligase (ISO15) | ATP + CoA + Fatty acid (Iso-C15:0) <-> AMP + fa3coa,Iso-C15:0 CoA Isopentadecanoyl-CoA + Diphosphate | cytosol | 6.2.1.3 | WP_001295492.1 or WAK_RS0105290 | -
fatty-acid--CoA ligase (ISO16) | ATP + CoA + Fatty acid (iso-C16:0) <-> AMP + fa6coa,Iso-C16:0 CoA Isohexadecanoyl-CoA + Diphosphate | cytosol | 6.2.1.3 | WP_001295492.1 or WAK_RS0105290 | -
fatty-acid--CoA ligase (ISO17) | ATP + CoA + Fatty acid (Iso-C17:0) <-> AMP + fa11coa, Iso-C17:0 CoA Isoheptadecanoyl-CoA + Diphosphate | cytosol | 6.2.1.3 | WP_001295492.1 or WAK_RS0105290 | -
3-hydroxyacyl-CoA dehydrogenase (acetoacetyl-CoA) | Acetoacetyl-CoA + H+ + NADH <-> (S)-3-hydroxybutanoyl-CoA(4-) + NAD+ | cytosol | 1.1.1.35 | ((WAK_RS0107985 or WAK_RS0110700 or WAK_RS0100140) and unknown gene) or (WAK_RS0107985 or WAK_RS0100140 or WAK_RS0110700) | -
3-hydroxyacyl-CoA dehydratase (3-hydroxybutanoyl-CoA) | (S)-3-hydroxybutanoyl-CoA(4-) <-> crotonoyl-CoA(4-) + H2O | cytosol | 4.2.1.17 | WAK_RS0107985 or WAK_RS0110700 | -
3-hydroxyacyl-CoA dehydrogenase (3-oxohexanoyl-CoA) | 3-Oxohexanoyl-CoA + H+ + NADH <-> (S)-3-Hydroxyhexanoyl-CoA + NAD+ | cytosol | 1.1.1.35 | (unknown gene and (WAK_RS0107985 or WAK_RS0100140 or WAK_RS0110700)) or (WAK_RS0110700 or WAK_RS0100140 or WAK_RS0107985) | -
3-hydroxyacyl-CoA dehydrogenase (3-oxooctanoyl-CoA) | 3-Oxooctanoyl-CoA + H+ + NADH <-> (S)-3-Hydroxyoctanoyl-CoA + NAD+ | cytosol | 1.1.1.35 | ((WAK_RS0107985 or WAK_RS0100140 or WAK_RS0110700) and unknown gene) or (WAK_RS0107985 or WAK_RS0100140 or WAK_RS0110700) | -
3-hydroxyacyl-CoA dehydratase (3-hydroxyoctanoyl-CoA) | (S)-3-Hydroxyoctanoyl-CoA <-> H2O + trans-Oct-2-enoyl-CoA | cytosol | 4.2.1.17 | WAK_RS0107985 or WAK_RS0110700 | -
3-hydroxyacyl-CoA dehydrogenase (3-oxodecanoyl-CoA) | 3-Oxodecanoyl-CoA + H+ + NADH <-> (S)-3-Hydroxydecanoyl-CoA + NAD+ | cytosol | 1.1.1.35 | ((WAK_RS0100140 or WAK_RS0110700 or WAK_RS0107985) and unknown gene) or (WAK_RS0107985 or WAK_RS0110700 or WAK_RS0100140) | -
3-hydroxyacyl-CoA dehydratase (3-hydroxydecanoyl-CoA) | (S)-3-Hydroxydecanoyl-CoA <-> trans-Dec-2-enoyl-CoA + H2O | cytosol | 4.2.1.17 | WAK_RS0107985 or WAK_RS0110700 | -
3-hydroxyacyl-CoA dehydrogenase (3-oxododecanoyl-CoA) | 3-Oxododecanoyl-CoA + H+ + NADH <-> (S)-3-Hydroxydodecanoyl-CoA + NAD+ | cytosol | 1.1.1.35 | ((WAK_RS0107985 or WAK_RS0110700 or WAK_RS0100140) and unknown gene) or (WAK_RS0100140 or WAK_RS0110700 or WAK_RS0107985) | -
3-hydroxyacyl-CoA dehydratase (3-hydroxydodecanoyl-CoA) | (S)-3-Hydroxydodecanoyl-CoA <-> trans-Dodec-2-enoyl-CoA + H2O | cytosol | 4.2.1.17 | WAK_RS0110700 or WAK_RS0107985 | -
3-hydroxyacyl-CoA dehydrogenase (3-oxotetradecanoyl-CoA) | 3-Oxotetradecanoyl-CoA + H+ + NADH <-> (S)-3-Hydroxytetradecanoyl-CoA + NAD+ | cytosol | 1.1.1.35 | (unknown gene and (WAK_RS0100140 or WAK_RS0110700 or WAK_RS0107985)) or (WAK_RS0107985 or WAK_RS0110700 or WAK_RS0100140) | -
3-hydroxyacyl-CoA dehydratase (3-hydroxytetradecanoyl-CoA) | (S)-3-Hydroxytetradecanoyl-CoA <-> H2O + trans-Tetradec-2-enoyl-CoA | cytosol | 4.2.1.17 | WAK_RS0107985 or WAK_RS0110700 | -
3-hydroxyacyl-CoA dehydrogenase (3-oxohexadecanoyl-CoA) | 3-oxopalmitoyl-CoA(4-) + H+ + NADH <-> (S)-3-Hydroxyhexadecanoyl-CoA + NAD+ | cytosol | 1.1.1.35 | ((WAK_RS0110700 or WAK_RS0100140 or WAK_RS0107985) and unknown gene) or (WAK_RS0100140 or WAK_RS0110700 or WAK_RS0107985) | -
3-hydroxyacyl-CoA dehydratase (3-hydroxyhexadecanoyl-CoA) | (S)-3-Hydroxyhexadecanoyl-CoA <-> H2O + trans-Hexadec-2-enoyl-CoA | cytosol | 4.2.1.17 | WAK_RS0107985 or WAK_RS0110700 | -
3-hydroxyadipyl-CoA dehydrogenase (NADH) | (3S)-3-Hydroxyadipyl-CoA + NAD+ -> H+ + NADH + 3-Oxoadipyl-CoA | cytosol | 1.1.1.35 | ((WAK_RS0107985 or WAK_RS0100140 or WAK_RS0110700) and unknown gene) or (WAK_RS0100140 or WAK_RS0110700 or WAK_RS0107985) | -
Palmitoyl Coenzyme A Hydrolase | docosanoylcoa + H2O <-> CoA + Behenic acid + H+ | cytosol | - | WAK_RS0109825 or WP_000425439.1 or WAK_RS0118400 | -
Palmitoyl Coenzyme A Hydrolase | H2O + tetracosanoyl-CoA (n-C24:0CoA) <-> CoA + H+ + lignocerate | cytosol | 3.1.2.2 | WAK_RS0118400 or WAK_RS0109825 or WP_000425439.1 | -
RE3237 | H2O + nervonyl coenzyme A <-> CoA + H+ + nervonate | cytosol | - | WP_000425439.1 or WAK_RS0109825 or WAK_RS0118400 | -
RE3238 | 11-cis-eicosenoyl-CoA + H2O <-> Eicosenoic acid + CoA + H+ | cytosol | - | WAK_RS0118400 or WAK_RS0109825 or WP_000425439.1 | -
RE3239 | cis-13-docosenoyl-CoA + H2O <-> CoA + docosenoic acid (C22:1) + H+ | cytosol | - | WP_000425439.1 or WAK_RS0109825 or WAK_RS0118400 | -

Genes: WAK_RS0116300, WAK_RS0116310, WAK_RS0116290, WAK_RS0110615, WAK_RS0117175, WAK_RS0107985, WAK_RS0110700, WP_001295492.1, WAK_RS0105290, WAK_RS0100140, WAK_RS0109825, WP_000425439.1, WAK_RS0118400